MetaCyc:NAD de novo biosynthesis I in Arabidopsis thaliana
Subsystem of Model Exported from COBRA Toolbox (emilpaulitz/PCM), a genome-scale metabolic model of Arabidopsis thaliana. It holds 6 reactions and 7 genes.

- O2, oxygen + Aspartate -> Hydrogen peroxide + iminoaspartate in the chloroplast. L-aspartate:oxygen oxidoreductase (EC 1.4.3.16), encoded by LOC115701052. Rhea 25876, 25877; KEGG R00481; MetaNetX MNXR198894.
- Dihydroxyacetone phosphate + iminoaspartate -> 2 H2O, water + Orthophosphate + H+, proton + quinolinate in the chloroplast. Quinolinate synthase (EC 2.5.1.72), encoded by LOC115709838. Rhea 25888, 25889; KEGG R04292; MetaNetX MNXR195550.
- H2O, water + Adenosine 5-triphosphate + Glutamine + Deamino-NAD+ -> NAD+ + Diphosphate, Pyrophosphate + Adenosine 5-monophosphate + Glutamate + H+, proton in the chloroplast. deamido-NAD+:L-glutamine amido-ligase (AMP-forming) (EC 6.3.5.1), encoded by Potri.003G143700 or Potri.001G087400. Rhea 24384, 24385; KEGG R00257; MetaNetX MNXR190938. Evidence and GPR from Uniprot or BRENDA
- 2 H+, proton + 5-Phosphoribosyl 1-pyrophosphate + quinolinate -> CO2, carbon dioxide + Diphosphate, Pyrophosphate + Nicotinic acid ribonucleotide in the chloroplast. quinolinic acid phosphoribosyltransferase (EC 2.4.2.19), no gene assigned. Rhea 12733, 12734; KEGG R03348; MetaNetX MNXR188515.
- Adenosine 5-triphosphate + H+, proton + Nicotinic acid ribonucleotide -> Diphosphate, Pyrophosphate + Deamino-NAD+ in the chloroplast. ATP:nicotinamide-nucleotide adenylyltransferase (EC 2.7.7.1, 2.7.7.18), encoded by Potri.005G032300 or Potri.013G021900 or Potri.T047200. Rhea 22860, 22861; KEGG R03005; MetaNetX MNXR188513. Evidence and GPR from Uniprot or BRENDA
- Adenosine 5-triphosphate + Ammonia + Deamino-NAD+ -> NAD+ + Diphosphate, Pyrophosphate + Adenosine 5-monophosphate + H+, proton in the chloroplast. deamido-NAD+:ammonia ligase (AMP-forming) (EC 6.3.1.5, 6.3.5.1), encoded by unknown gene. Rhea 21188, 21189; KEGG R00189; MetaNetX MNXR188487. Evidence and GPR from Uniprot or BRENDA

Genes: LOC115701052, LOC115709838, Potri.003G143700, Potri.001G087400, Potri.005G032300, Potri.013G021900, Potri.T047200